One subsystem of AGORA2 Hafnia alvei ATCC 51873, a genome-scale metabolic model of Hafnia alvei ATCC 51873, version 2.01: 192 reactions and 29 genes (part 2 of 2).
Reactions are grouped by the subsystem they have in other AGORA2 strains.

reaction | equation | compartment | EC | gene rule | PMID
anteisoheptadecanoyl-CDPdiacylglycerolsn-glycerol-3-phosphate 3-phosphatidyltransferase | CDP-1,2-dianteisoheptadecanoylglycerol (14-methyl-hexadecanoyl, anteiso-C17) + Glycerol 3-phosphate → CMP + H+ + Phosphatidylglycerophosphate (14-methyl-hexadecanoyl, anteiso-C17) | cytoplasm | 2.7.8.5 | g.23113.CDS.3903 | -
anteisoheptadecanoyl-Phosphatidylglycerophosphate phosphohydrolase | H2O + Phosphatidylglycerophosphate (14-methyl-hexadecanoyl, anteiso-C17) → Phosphatidylglycerol (14-methyl-hexadecanoyl, anteiso-C17) + phosphate | cytoplasm | 3.1.3.27 | g.23113.CDS.4033 or g.23113.CDS.2821 | -
anteisoheptadecanoyl-CDPdiacylglycerol-serine O-phosphatidyltransferase | CDP-1,2-dianteisoheptadecanoylglycerol (14-methyl-hexadecanoyl, anteiso-C17) + L-serine → CMP + H+ + Phosphatidylserine (14-methyl-hexadecanoyl, anteiso-C17) | cytoplasm | 2.7.8.8 | g.23113.CDS.794 | -
anteisoheptadecanoyl-phosphatidylserine decarboxylase | H+ + Phosphatidylserine (14-methyl-hexadecanoyl, anteiso-C17) → CO2 + Phosphatidylethanolamine (14-methyl-hexadecanoyl, anteiso-C17) | cytoplasm | 4.1.1.65 | g.23113.CDS.2190 | -
isotetradecanoyl-glycerol-3-phosphate O-acyltransferase | Glycerol 3-phosphate + H+ + fa1coa,Iso-C14:0 CoA Isotetradecanoyl-CoA → 1-isotetradecanoyl-sn-glycerol 3-phosphate (12-methyl-tridecanoyl, iso-C14) + CoA | cytoplasm | 2.3.1.15 | g.23113.CDS.3513 or (g.23113.CDS.118 and g.23113.CDS.2243) | -
isotetradecanoyl-1-acylglycerol-3-phosphate O-acyltransferase | 1-isotetradecanoyl-sn-glycerol 3-phosphate (12-methyl-tridecanoyl, iso-C14) + fa1coa,Iso-C14:0 CoA Isotetradecanoyl-CoA → CoA + H+ + 1,2-diisotetradecanoyl-sn-glycerol 3-phosphate (12-methyl-tridecanoyl, iso-C14) | cytoplasm | 2.3.1.51 | g.23113.CDS.3638 | -
isotetradecanoyl-phosphatidate cytidylyltransferase | CTP + H+ + 1,2-diisotetradecanoyl-sn-glycerol 3-phosphate (12-methyl-tridecanoyl, iso-C14) → CDP-1,2-diisotetradecanoylglycerol (12-methyl-tridecanoyl, iso-C14) + Diphosphate | cytoplasm | 2.7.7.41 | g.23113.CDS.2086 | -
isotetradecanoyl-CDPdiacylglycerolsn-glycerol-3-phosphate 3-phosphatidyltransferase | CDP-1,2-diisotetradecanoylglycerol (12-methyl-tridecanoyl, iso-C14) + Glycerol 3-phosphate → CMP + H+ + Phosphatidylglycerophosphate (12-methyltridecanoyl, iso-C14) | cytoplasm | 2.7.8.5 | g.23113.CDS.3903 | -
isotetradecanoyl-Phosphatidylglycerophosphate phosphohydrolase | H2O + Phosphatidylglycerophosphate (12-methyltridecanoyl, iso-C14) → Phosphatidylglycerol (12-methyltridecanoyl, iso-C14) + phosphate | cytoplasm | 3.1.3.27 | g.23113.CDS.4033 or g.23113.CDS.2821 | -
isotetradecanoyl-CDPdiacylglycerol-serine O-phosphatidyltransferase | CDP-1,2-diisotetradecanoylglycerol (12-methyl-tridecanoyl, iso-C14) + L-serine → CMP + H+ + Phosphatidylserine (12-methyl-tridecanoyl, iso-C14) | cytoplasm | 2.7.8.8 | g.23113.CDS.794 | -
isotetradecanoyl-phosphatidylserine decarboxylase | H+ + Phosphatidylserine (12-methyl-tridecanoyl, iso-C14) → CO2 + Phosphatidylethanolamine (12-methyl-tridecanoyl, iso-C14) | cytoplasm | 4.1.1.65 | g.23113.CDS.2190 | -
isopentadecanoyl-glycerol-3-phosphate O-acyltransferase | Glycerol 3-phosphate + H+ + fa3coa,Iso-C15:0 CoA Isopentadecanoyl-CoA → 1-isopentadecanoyl-sn-glycerol 3-phosphate (13-methyl-tetradecanoyl, iso-C15) + CoA | cytoplasm | 2.3.1.15 | g.23113.CDS.3513 or (g.23113.CDS.118 and g.23113.CDS.2243) | -
isopentadecanoyl-1-acylglycerol-3-phosphate O-acyltransferase | 1-isopentadecanoyl-sn-glycerol 3-phosphate (13-methyl-tetradecanoyl, iso-C15) + fa3coa,Iso-C15:0 CoA Isopentadecanoyl-CoA → CoA + H+ + 1,2-diisopentadecanoyl-sn-glycerol 3-phosphate (13-methyl-tetradecanoyl, iso-C15) | cytoplasm | 2.3.1.51 | g.23113.CDS.3638 | -
isopentadecanoyl-phosphatidate cytidylyltransferase | CTP + H+ + 1,2-diisopentadecanoyl-sn-glycerol 3-phosphate (13-methyl-tetradecanoyl, iso-C15) → CDP-1,2-diisopentadecanoylglycerol (13-methyl-tetradecanoyl, iso-C15) + Diphosphate | cytoplasm | 2.7.7.41 | g.23113.CDS.2086 | -
isopentadecanoyl-CDPdiacylglycerolsn-glycerol-3-phosphate 3-phosphatidyltransferase | CDP-1,2-diisopentadecanoylglycerol (13-methyl-tetradecanoyl, iso-C15) + Glycerol 3-phosphate → CMP + H+ + Phosphatidylglycerophosphate (13-methyltetradecanoyl, iso-C15) | cytoplasm | 2.7.8.5 | g.23113.CDS.3903 | -
isopentadecanoyl-Phosphatidylglycerophosphate phosphohydrolase | H2O + Phosphatidylglycerophosphate (13-methyltetradecanoyl, iso-C15) → Phosphatidylglycerol (13-methyltetradecanoyl, iso-C15) + phosphate | cytoplasm | 3.1.3.27 | g.23113.CDS.4033 or g.23113.CDS.2821 | -
isopentadecanoyl-CDPdiacylglycerol-serine O-phosphatidyltransferase | CDP-1,2-diisopentadecanoylglycerol (13-methyl-tetradecanoyl, iso-C15) + L-serine → CMP + H+ + Phosphatidylserine (13-methyl-tetradecanoyl, iso-C15) | cytoplasm | 2.7.8.8 | g.23113.CDS.794 | -
isopentadecanoyl-phosphatidylserine decarboxylase | H+ + Phosphatidylserine (13-methyl-tetradecanoyl, iso-C15) → CO2 + Phosphatidylethanolamine (13-methyl-tetradecanoyl, iso-C15) | cytoplasm | 4.1.1.65 | g.23113.CDS.2190 | -
isohexadecanoyl-glycerol-3-phosphate O-acyltransferase | Glycerol 3-phosphate + H+ + fa6coa,Iso-C16:0 CoA Isohexadecanoyl-CoA → 1-isohexadecanoyl-sn-glycerol 3-phosphate (14-methyl-pentadecanoyl, iso-C16) + CoA | cytoplasm | 2.3.1.15 | g.23113.CDS.3513 or (g.23113.CDS.118 and g.23113.CDS.2243) | -
isohexadecanoyl-1-acylglycerol-3-phosphate O-acyltransferase | 1-isohexadecanoyl-sn-glycerol 3-phosphate (14-methyl-pentadecanoyl, iso-C16) + fa6coa,Iso-C16:0 CoA Isohexadecanoyl-CoA → CoA + H+ + 1,2-diisohexadecanoyl-sn-glycerol 3-phosphate (14-methyl-pentadecanoyl, iso-C16) | cytoplasm | 2.3.1.51 | g.23113.CDS.3638 | -
isohexadecanoyl-phosphatidate cytidylyltransferase | CTP + H+ + 1,2-diisohexadecanoyl-sn-glycerol 3-phosphate (14-methyl-pentadecanoyl, iso-C16) → CDP-1,2-diisohexadecanoylglycerol (14-methyl-pentadecanoyl, iso-C16) + Diphosphate | cytoplasm | 2.7.7.41 | g.23113.CDS.2086 | -
isohexadecanoyl-CDPdiacylglycerolsn-glycerol-3-phosphate 3-phosphatidyltransferase | CDP-1,2-diisohexadecanoylglycerol (14-methyl-pentadecanoyl, iso-C16) + Glycerol 3-phosphate → CMP + H+ + Phosphatidylglycerophosphate (14-methylpentadecanoyl, iso-C16) | cytoplasm | 2.7.8.5 | g.23113.CDS.3903 | -
isohexadecanoyl-Phosphatidylglycerophosphate phosphohydrolase | H2O + Phosphatidylglycerophosphate (14-methylpentadecanoyl, iso-C16) → Phosphatidylglycerol (14-methylpentadecanoyl, iso-C16) + phosphate | cytoplasm | 3.1.3.27 | g.23113.CDS.4033 or g.23113.CDS.2821 | -
isohexadecanoyl-CDPdiacylglycerol-serine O-phosphatidyltransferase | CDP-1,2-diisohexadecanoylglycerol (14-methyl-pentadecanoyl, iso-C16) + L-serine → CMP + H+ + Phosphatidylserine (14-methyl-pentadecanoyl, iso-C16) | cytoplasm | 2.7.8.8 | g.23113.CDS.794 | -
isohexadecanoyl-phosphatidylserine decarboxylase | H+ + Phosphatidylserine (14-methyl-pentadecanoyl, iso-C16) → CO2 + Phosphatidylethanolamine (14-methyl-pentadecanoyl, iso-C16) | cytoplasm | 4.1.1.65 | g.23113.CDS.2190 | -
isoheptadecanoyl-glycerol-3-phosphate O-acyltransferase | Glycerol 3-phosphate + fa11coa, Iso-C17:0 CoA Isoheptadecanoyl-CoA → 1-isoheptadecanoyl-sn-glycerol 3-phosphate (15-methyl-hexadecanoyl, iso-C17) + CoA | cytoplasm | 2.3.1.15 | g.23113.CDS.3513 or (g.23113.CDS.118 and g.23113.CDS.2243) | -
isoheptadecanoyl-1-acylglycerol-3-phosphate O-acyltransferase | 1-isoheptadecanoyl-sn-glycerol 3-phosphate (15-methyl-hexadecanoyl, iso-C17) + fa11coa, Iso-C17:0 CoA Isoheptadecanoyl-CoA → CoA + 1,2-diisoheptadecanoyl-sn-glycerol 3-phosphate (15-methyl-hexadecanoyl, iso-C17) | cytoplasm | 2.3.1.51 | g.23113.CDS.3638 | -
isoheptadecanoyl-phosphatidate cytidylyltransferase | CTP + H+ + 1,2-diisoheptadecanoyl-sn-glycerol 3-phosphate (15-methyl-hexadecanoyl, iso-C17) → CDP-1,2-diisoheptadecanoylglycerol (15-methyl-hexadecanoyl, iso-C17) + Diphosphate | cytoplasm | 2.7.7.41 | g.23113.CDS.2086 | -
isoheptadecanoyl-CDPdiacylglycerolsn-glycerol-3-phosphate 3-phosphatidyltransferase | CDP-1,2-diisoheptadecanoylglycerol (15-methyl-hexadecanoyl, iso-C17) + Glycerol 3-phosphate → CMP + H+ + Phosphatidylglycerophosphate (15-methyl-hexadecanoyl, iso-C17) | cytoplasm | 2.7.8.5 | g.23113.CDS.3903 | -
isoheptadecanoyl-Phosphatidylglycerophosphate phosphohydrolase | H2O + Phosphatidylglycerophosphate (15-methyl-hexadecanoyl, iso-C17) → Phosphatidylglycerol (15-methyl-hexadecanoyl, iso-C17) + phosphate | cytoplasm | 3.1.3.27 | g.23113.CDS.4033 or g.23113.CDS.2821 | -
isoheptadecanoyl-CDPdiacylglycerol-serine O-phosphatidyltransferase | CDP-1,2-diisoheptadecanoylglycerol (15-methyl-hexadecanoyl, iso-C17) + L-serine → CMP + H+ + Phosphatidylserine (15-methyl-hexadecanoyl, iso-C17) | cytoplasm | 2.7.8.8 | g.23113.CDS.794 | -
isoheptadecanoyl-phosphatidylserine decarboxylase | H+ + Phosphatidylserine (15-methyl-hexadecanoyl, iso-C17) → CO2 + Phosphatidylethanolamine (15-methyl-hexadecanoyl, iso-C17) | cytoplasm | 4.1.1.65 | g.23113.CDS.2190 | -
glycerol-3-phosphate dehydrogenase (NADP) | Glycerol 3-phosphate + NADP+ → Dihydroxyacetone phosphate + H+ + NADPH | cytoplasm | 1.1.1.94 | g.23113.CDS.2970 or g.23113.CDS.2970 | -
glycerol-3-phosphate dehydrogenase (ubiquinone-8) | Glycerol 3-phosphate + Ubiquinone-8 → Dihydroxyacetone phosphate + Ubiquinol-8 | cytoplasm | 1.1.99.5 | g.23113.CDS.4182 or (g.23113.CDS.4018 and g.23113.CDS.4214) | -
glycerol-3-phosphate dehydrogenase (menaquinone-8) | Glycerol 3-phosphate + Menaquinone 8 → Dihydroxyacetone phosphate + Menaquinol 8 | cytoplasm | 1.1.99.5 | g.23113.CDS.4182 or (g.23113.CDS.4214 and g.23113.CDS.4018) | -
glycerol-3-phosphate dehydrogenase (demethylmenaquinone-8) | 2-Demethylmenaquinone 8 + Glycerol 3-phosphate → 2-Demethylmenaquinol 8 + Dihydroxyacetone phosphate | cytoplasm | 1.1.99.5 | g.23113.CDS.4182 or (g.23113.CDS.4018 and g.23113.CDS.4214) | -
glycerol 3 phosphate dehydrogenase FAD irreversible | FAD + Glycerol 3-phosphate → Dihydroxyacetone phosphate + FADH2 | cytoplasm | - | g.23113.CDS.4214 or g.23113.CDS.4182 or g.23113.CDS.4018 | -
Phosphatidylserine syntase (n-C14:0) | CDP-1,2-ditetradecanoylglycerol + L-serine → CMP + H+ + phosphatidylserine (ditetradecanoyl, n-C14:0) | cytoplasm | 2.7.8.8 | g.23113.CDS.794 | -
Phosphatidylserine decarboxylase (n-C14:0) | H+ + phosphatidylserine (ditetradecanoyl, n-C14:0) → CO2 + phosphatidylethanolamine (ditetradecanoyl, n-C14:0) | cytoplasm | 4.1.1.65 | g.23113.CDS.2190 | -
6-carboxyhexanoate-CoA ligase | ATP + CoA + Pimelate → AMP + Pimeloyl-CoA + Diphosphate | cytoplasm | 6.2.1.14 | - | -
diacylglycerol kinase (n-C12:0) | 1,2-Diacyl-sn-glycerol (didodecanoyl, n-C12:0) + ATP → ADP + H+ + 1,2-didodecanoyl-sn-glycerol 3-phosphate | cytoplasm | 2.7.1.107 | g.23113.CDS.3401 | -
diacylglycerol kinase (n-C14:0) | 1,2-Diacyl-sn-glycerol (ditetradecanoyl, n-C14:0) + ATP → ADP + H+ + 1,2-ditetradecanoyl-sn-glycerol 3-phosphate | cytoplasm | 2.7.1.107 | g.23113.CDS.3401 | -
diacylglycerol kinase (n-C14:1) | 1,2-Diacyl-sn-glycerol (ditetradec-7-enoyl, n-C14:1) + ATP → ADP + H+ + 1,2-ditetradec-7-enoyl-sn-glycerol 3-phosphate | cytoplasm | 2.7.1.107 | g.23113.CDS.3401 | -
diacylglycerol kinase (n-C16:0) | 1,2-Diacyl-sn-glycerol (dihexadecanoyl, n-C16:0) + ATP → ADP + H+ + 1,2-dihexadecanoyl-sn-glycerol 3-phosphate | cytoplasm | 2.7.1.107 | g.23113.CDS.3401 | -
diacylglycerol kinase (n-C16:1) | 1,2-Diacyl-sn-glycerol (dihexadec-9-enoyl, n-C16:1) + ATP → ADP + H+ + 1,2-dihexadec-9-enoyl-sn-glycerol 3-phosphate | cytoplasm | 2.7.1.107 | g.23113.CDS.3401 | -
diacylglycerol kinase (n-C18:0) | 1,2-Diacyl-sn-glycerol (dioctadecanoyl, n-C18:0) + ATP → ADP + H+ + 1,2-dioctadecanoyl-sn-glycerol 3-phosphate | cytoplasm | 2.7.1.107 | g.23113.CDS.3401 | -
diacylglycerol kinase (n-C18:1) | 1,2-Diacyl-sn-glycerol (dioctadec-11-enoyl, n-C18:1) + ATP → ADP + H+ + 1,2-dioctadec-11-enoyl-sn-glycerol 3-phosphate | cytoplasm | 2.7.1.107 | g.23113.CDS.3401 | -
Glycerophosphodiester Phosphodiesterase (Glycerophosphocholine) | sn-Glycero-3-phosphocholine + H2O → Choline + Glycerol 3-phosphate + H+ | cytoplasm | 3.1.4.2, 3.1.4.46 | g.23113.CDS.268 or g.23113.CDS.4339 | -
anteisoheptadecanoyl-Diacylglycerol kinase | 1,2-Dianteisoheptadecanoyl-sn-glycerol + ATP → ADP + H+ + 1,2-dianteisoheptadecanoyl-sn-glycerol 3-phosphate (14-methyl-hexadecanoyl, anteiso-C17) | cytoplasm | 2.7.1.107 | g.23113.CDS.3401 | -
anteisopentadecanoyl-Diacylglycerol kinase | 1,2-Dianteisopentadecanoyl-sn-glycerol + ATP → ADP + H+ + 1,2-dianteisopentadecanoyl-sn-glycerol 3-phosphate (12-methyl-tetradecanoyl, anteiso-C15) | cytoplasm | 2.7.1.107 | g.23113.CDS.3401 | -
isoheptadecanoyl-Diacylglycerol kinase | 1,2-Diisoheptadecanoyl-sn-glycerol + ATP → ADP + H+ + 1,2-diisoheptadecanoyl-sn-glycerol 3-phosphate (15-methyl-hexadecanoyl, iso-C17) | cytoplasm | 2.7.1.107 | g.23113.CDS.3401 | -
isohexadecanoyl-Diacylglycerol kinase | 1,2-Diisohexadecanoyl-sn-glycerol + ATP → ADP + H+ + 1,2-diisohexadecanoyl-sn-glycerol 3-phosphate (14-methyl-pentadecanoyl, iso-C16) | cytoplasm | 2.7.1.107 | g.23113.CDS.3401 | -
isopentadecanoyl-Diacylglycerol kinase | 1,2-Diisopentadecanoyl-sn-glycerol + ATP → ADP + H+ + 1,2-diisopentadecanoyl-sn-glycerol 3-phosphate (13-methyl-tetradecanoyl, iso-C15) | cytoplasm | 2.7.1.107 | g.23113.CDS.3401 | -
isotetradecanoyl-Diacylglycerol kinase | 1,2-Diisotetradecanoyl-sn-glycerol + ATP → ADP + H+ + 1,2-diisotetradecanoyl-sn-glycerol 3-phosphate (12-methyl-tridecanoyl, iso-C14) | cytoplasm | 2.7.1.107 | g.23113.CDS.3401 | -
Lysophospholipase L1 (2-acylglycerophosphoethanolamine, n-C12:0) | 1-Acyl-sn-glycero-3-phosphoethanolamine (n-C12:0) + H2O → laurate + sn-Glycero-3-phosphoethanolamine + H+ | cytoplasm | 3.1.1.5 | g.23113.CDS.1560 | -
Glycerophosphodiester phosphodiesterase (Glycerophosphoethanolamine) | sn-Glycero-3-phosphoethanolamine + H2O → Ethanolamine + Glycerol 3-phosphate + H+ | cytoplasm | 3.1.4.46 | g.23113.CDS.268 or g.23113.CDS.4339 | -
Lysophospholipase L1 (2-acylglycerophosphoethanolamine, n-C14:0) | 1-Acyl-sn-glycero-3-phosphoethanolamine (n-C14:0) + H2O → sn-Glycero-3-phosphoethanolamine + H+ + tetradecanoate (n-C14:0) | cytoplasm | 3.1.1.5 | g.23113.CDS.1560 | -
Lysophospholipase L1 (2-acylglycerophosphoethanolamine, n-C14:1) | 1-Acyl-sn-glycero-3-phosphoethanolamine (n-C14:1) + H2O → sn-Glycero-3-phosphoethanolamine + H+ + tetradecenoate (n-C14:1) | cytoplasm | 3.1.1.5 | g.23113.CDS.1560 | -
Lysophospholipase L1 (2-acylglycerophosphoethanolamine, n-C16:0) | 1-Acyl-sn-glycero-3-phosphoethanolamine (n-C16:0) + H2O → sn-Glycero-3-phosphoethanolamine + H+ + Hexadecanoate (n-C16:0) | cytoplasm | 3.1.1.5 | g.23113.CDS.1560 | -
Lysophospholipase L1 (2-acylglycerophosphoethanolamine, n-C16:1) | 1-Acyl-sn-glycero-3-phosphoethanolamine (n-C16:1) + H2O → sn-Glycero-3-phosphoethanolamine + H+ + Hexadecenoate (n-C16:1) | cytoplasm | 3.1.1.5 | g.23113.CDS.1560 | -
Lysophospholipase L1 (2-acylglycerophosphoethanolamine, n-C18:0) | 1-Acyl-sn-glycero-3-phosphoethanolamine (n-C18:0) + H2O → sn-Glycero-3-phosphoethanolamine + H+ + octadecanoate (n-C18:0) | cytoplasm | 3.1.1.5 | g.23113.CDS.1560 | -
Lysophospholipase L1 (2-acylglycerophosphoethanolamine, n-C18:1) | 1-Acyl-sn-glycero-3-phosphoethanolamine (n-C18:1) + H2O → sn-Glycero-3-phosphoethanolamine + H+ + octadecenoate (n-C18:1) | cytoplasm | 3.1.1.5 | g.23113.CDS.1560 | -
Lysophospholipase L1 (2-acylglycerophosphoglycerol, n-C12:0) | 1-Acyl-sn-glycero-3-phosphoglycerol (n-C12:0) + H2O → laurate + Glycerophosphoglycerol + H+ | cytoplasm | 3.1.1.5 | g.23113.CDS.1560 | -
Glycerophosphodiester phosphodiesterase (Glycerophosphoglycerol) | Glycerophosphoglycerol + H2O → Glycerol 3-phosphate + Glycerol + H+ | cytoplasm | 3.1.4.46 | g.23113.CDS.268 or g.23113.CDS.4339 | -
Lysophospholipase L1 (2-acylglycerophosphoglycerol, n-C14:0) | 1-Acyl-sn-glycero-3-phosphoglycerol (n-C14:0) + H2O → Glycerophosphoglycerol + H+ + tetradecanoate (n-C14:0) | cytoplasm | 3.1.1.5 | g.23113.CDS.1560 | -
Lysophospholipase L1 (2-acylglycerophosphoglycerol, n-C14:1) | 1-Acyl-sn-glycero-3-phosphoglycerol (n-C14:1) + H2O → Glycerophosphoglycerol + H+ + tetradecenoate (n-C14:1) | cytoplasm | 3.1.1.5 | g.23113.CDS.1560 | -
Lysophospholipase L1 (2-acylglycerophosphoglycerol, n-C16:0) | 1-Acyl-sn-glycero-3-phosphoglycerol (n-C16:0) + H2O → Glycerophosphoglycerol + H+ + Hexadecanoate (n-C16:0) | cytoplasm | 3.1.1.5 | g.23113.CDS.1560 | -
Lysophospholipase L1 (2-acylglycerophosphoglycerol, n-C16:1) | 1-Acyl-sn-glycero-3-phosphoglycerol (n-C16:1) + H2O → Glycerophosphoglycerol + H+ + Hexadecenoate (n-C16:1) | cytoplasm | 3.1.1.5 | g.23113.CDS.1560 | -
Lysophospholipase L1 (2-acylglycerophosphoglycerol, n-C18:0) | 1-Acyl-sn-glycero-3-phosphoglycerol (n-C18:0) + H2O → Glycerophosphoglycerol + H+ + octadecanoate (n-C18:0) | cytoplasm | 3.1.1.5 | g.23113.CDS.1560 | -
Lysophospholipase L1 (2-acylglycerophosphoglycerol, n-C18:1) | 1-Acyl-sn-glycero-3-phosphoglycerol (n-C18:1) + H2O → Glycerophosphoglycerol + H+ + octadecenoate (n-C18:1) | cytoplasm | 3.1.1.5 | g.23113.CDS.1560 | -
Lysophospholipase L2 (2-acylglycerophosphotidate, n-C12:0) | 2-dodecanoyl-sn-glycerol 3-phosphate + H2O → laurate + Glycerol 3-phosphate + 2 H+ | cytoplasm | 3.1.1.5 | g.23113.CDS.1560 | -
Lysophospholipase L2 (2-acylglycerophosphotidate, n-C14:0) | 2-tetradecanoyl-sn-glycerol 3-phosphate + H2O → Glycerol 3-phosphate + 2 H+ + tetradecanoate (n-C14:0) | cytoplasm | 3.1.1.5 | g.23113.CDS.1560 | -
Lysophospholipase L2 (2-acylglycerophosphotidate, n-C14:1) | 2-tetradec-7-enoyl-sn-glycerol 3-phosphate + H2O → Glycerol 3-phosphate + 2 H+ + tetradecenoate (n-C14:1) | cytoplasm | 3.1.1.5 | g.23113.CDS.1560 | -
Lysophospholipase L2 (2-acylglycerophosphotidate, n-C16:0) | 2-hexadecanoyl-sn-glycerol 3-phosphate + H2O → Glycerol 3-phosphate + 2 H+ + Hexadecanoate (n-C16:0) | cytoplasm | 3.1.1.5 | g.23113.CDS.1560 | -
Lysophospholipase L2 (2-acylglycerophosphotidate, n-C16:1) | 2-hexadec-9-enoyl-sn-glycerol 3-phosphate + H2O → Glycerol 3-phosphate + 2 H+ + Hexadecenoate (n-C16:1) | cytoplasm | 3.1.1.5 | g.23113.CDS.1560 | -
Lysophospholipase L2 (2-acylglycerophosphotidate, n-C18:0) | 2-octadecanoyl-sn-glycerol 3-phosphate + H2O → Glycerol 3-phosphate + 2 H+ + octadecanoate (n-C18:0) | cytoplasm | 3.1.1.5 | g.23113.CDS.1560 | -
Lysophospholipase L2 (2-acylglycerophosphotidate, n-C18:1) | 2-octadec-11-enoyl-sn-glycerol 3-phosphate + H2O → Glycerol 3-phosphate + 2 H+ + octadecenoate (n-C18:1) | cytoplasm | 3.1.1.5 | g.23113.CDS.1560 | -
Lysophospholipase L2 (2-acylglycerophosphoethanolamine, n-C12:0) | 2-Acyl-sn-glycero-3-phosphoethanolamine (n-C12:0) + H2O → laurate + sn-Glycero-3-phosphoethanolamine + H+ | cytoplasm | 3.1.1.5 | g.23113.CDS.1560 | -
Lysophospholipase L2 (2-acylglycerophosphoethanolamine, n-C14:0) | 2-Acyl-sn-glycero-3-phosphoethanolamine (n-C14:0) + H2O → sn-Glycero-3-phosphoethanolamine + H+ + tetradecanoate (n-C14:0) | cytoplasm | 3.1.1.5 | g.23113.CDS.1560 | -
Lysophospholipase L2 (2-acylglycerophosphoethanolamine, n-C14:1) | 2-Acyl-sn-glycero-3-phosphoethanolamine (n-C14:1) + H2O → sn-Glycero-3-phosphoethanolamine + H+ + tetradecenoate (n-C14:1) | cytoplasm | 3.1.1.5 | g.23113.CDS.1560 | -
Lysophospholipase L2 (2-acylglycerophosphoethanolamine, n-C16:0) | 2-Acyl-sn-glycero-3-phosphoethanolamine (n-C16:0) + H2O → sn-Glycero-3-phosphoethanolamine + H+ + Hexadecanoate (n-C16:0) | cytoplasm | 3.1.1.5 | g.23113.CDS.1560 | -
Lysophospholipase L2 (2-acylglycerophosphoethanolamine, n-C16:1) | 2-Acyl-sn-glycero-3-phosphoethanolamine (n-C16:1) + H2O → sn-Glycero-3-phosphoethanolamine + H+ + Hexadecenoate (n-C16:1) | cytoplasm | 3.1.1.5 | g.23113.CDS.1560 | -
Lysophospholipase L2 (2-acylglycerophosphoethanolamine, n-C18:0) | 2-Acyl-sn-glycero-3-phosphoethanolamine (n-C18:0) + H2O → sn-Glycero-3-phosphoethanolamine + H+ + octadecanoate (n-C18:0) | cytoplasm | 3.1.1.5 | g.23113.CDS.1560 | -
Lysophospholipase L2 (2-acylglycerophosphoethanolamine, n-C18:1) | 2-Acyl-sn-glycero-3-phosphoethanolamine (n-C18:1) + H2O → sn-Glycero-3-phosphoethanolamine + H+ + octadecenoate (n-C18:1) | cytoplasm | 3.1.1.5 | g.23113.CDS.1560 | -
Lysophospholipase L2 (2-acylglycerophosphoglycerol, n-C12:0) | 2-Acyl-sn-glycero-3-phosphoglycerol (n-C12:0) + H2O → laurate + Glycerophosphoglycerol + H+ | cytoplasm | 3.1.1.5 | g.23113.CDS.1560 | -
Lysophospholipase L2 (2-acylglycerophosphoglycerol, n-C14:0) | 2-Acyl-sn-glycero-3-phosphoglycerol (n-C14:0) + H2O → Glycerophosphoglycerol + H+ + tetradecanoate (n-C14:0) | cytoplasm | 3.1.1.5 | g.23113.CDS.1560 | -
Lysophospholipase L2 (2-acylglycerophosphoglycerol, n-C14:1) | 2-Acyl-sn-glycero-3-phosphoglycerol (n-C14:1) + H2O → Glycerophosphoglycerol + H+ + tetradecenoate (n-C14:1) | cytoplasm | 3.1.1.5 | g.23113.CDS.1560 | -
Lysophospholipase L2 (2-acylglycerophosphoglycerol, n-C16:0) | 2-Acyl-sn-glycero-3-phosphoglycerol (n-C16:0) + H2O → Glycerophosphoglycerol + H+ + Hexadecanoate (n-C16:0) | cytoplasm | 3.1.1.5 | g.23113.CDS.1560 | -
Lysophospholipase L2 (2-acylglycerophosphoglycerol, n-C16:1) | 2-Acyl-sn-glycero-3-phosphoglycerol (n-C16:1) + H2O → Glycerophosphoglycerol + H+ + Hexadecenoate (n-C16:1) | cytoplasm | 3.1.1.5 | g.23113.CDS.1560 | -
Lysophospholipase L2 (2-acylglycerophosphoglycerol, n-C18:0) | 2-Acyl-sn-glycero-3-phosphoglycerol (n-C18:0) + H2O → Glycerophosphoglycerol + H+ + octadecanoate (n-C18:0) | cytoplasm | 3.1.1.5 | g.23113.CDS.1560 | -
Lysophospholipase L2 (2-acylglycerophosphoglycerol, n-C18:1) | 2-Acyl-sn-glycero-3-phosphoglycerol (n-C18:1) + H2O → Glycerophosphoglycerol + H+ + octadecenoate (n-C18:1) | cytoplasm | 3.1.1.5 | g.23113.CDS.1560 | -
Phosphoethanolamine Cytidyltransferase | CTP + O-phosphonatoethanaminium(1-) + H+ → CDP-ethanolamine(1-) + Diphosphate | cytoplasm | 2.7.7.14 | g.23113.CDS.4414 | -

Subsystem: Glycerophospholipid metabolism